Tryptophan metabolism in Staphylococcus lugdunensis N920143
Subsystem of AGORA2 Staphylococcus lugdunensis N920143, a genome-scale metabolic model of Staphylococcus lugdunensis N920143, version 2.01. It holds 13 reactions and 21 genes.

1. Acetyl Coenzyme A C-Acetyltransferase, EC 2.3.1.9
   2 Acetyl-CoA <=> Acetoacetyl-CoA + CoA  (cytosol)
   Genes: (SLUG_RS02160 or WP_002460473.1 or SLUG_RS08345) or (SLUG_RS02160 or WP_002478296.1 or SLUG_RS08345)
   Rhea 21039; KEGG R00238; MetaNetX MNXR95194

2. anthranilate synthase, EC 4.1.3.27
   chorismate + L-glutamine => anthranilate + L-glutamate + H+ + Pyruvate  (cytosol)
   Genes: 1034809.4.1446_1.peg or 1034809.4.1447_2.peg
   MetaNetX MNXR32743

3. anthranilate phosphoribosyltransferase, EC 2.4.2.18
   anthranilate + 5-Phospho-alpha-D-ribose 1-diphosphate => Diphosphate + N-(5-Phospho-D-ribosyl)anthranilate  (cytosol)
   Genes: 1034809.4.1448_5.peg
   MetaNetX MNXR68365

4. phosphoribosylanthranilate isomerase, EC 5.3.1.24
   N-(5-Phospho-D-ribosyl)anthranilate <=> 1-(2-Carboxyphenylamino)-1-deoxy-D-ribulose 5-phosphate  (cytosol)
   Genes: 1034809.4.1450_6.peg
   MetaNetX MNXR4422

5. indole-3-glycerol-phosphate synthase, EC 4.1.1.48
   1-(2-Carboxyphenylamino)-1-deoxy-D-ribulose 5-phosphate + H+ => C-(3-Indolyl)-glycerol 3-phosphate + CO2 + H2O  (cytosol)
   Genes: 1034809.4.1449_9.peg
   MetaNetX MNXR3091

6. tryptophan synthase (indoleglycerol phosphate), EC 4.2.1.20
   C-(3-Indolyl)-glycerol 3-phosphate + L-serine => Glyceraldehyde 3-phosphate + H2O + L-tryptophan  (cytosol)
   Genes: 1034809.4.1451_11.peg or 1034809.4.1452_10.peg
   MetaNetX MNXR7565

7. (1S,2R)-1-C-(indol-3-yl)glycerol 3-phosphate, EC 4.2.1.20
   C-(3-Indolyl)-glycerol 3-phosphate <=> Glyceraldehyde 3-phosphate + Indole  (cytosol)
   Genes: (SLUG_RS07400 and SLUG_RS07395) or SLUG_RS06375
   MetaNetX MNXR9546

8. tryptophan synthase (indole), EC 4.2.1.122, 4.2.1.20
   Indole + L-serine => H2O + L-tryptophan  (cytosol)
   Genes: (SLUG_RS07400 and SLUG_RS07395) or SLUG_RS06375

9. anthranilate synthase 2, EC 4.1.3.27
   chorismate + Ammonium => anthranilate + H2O + H+ + Pyruvate  (cytosol)
   Genes: SLUG_RS07370 and SLUG_RS07375
   MetaNetX MNXR81688

10. 5-(2-Formylethyl)-4,6-dihydroxypicolinate: NADP+ Oxidoreductase
   5-(beta-Formylethyl)-4,6-dihydroxypicolinate + H2O + NADP+ <=> 5-(beta-Carboxyethyl)-4,6-dihydroxypicolinate + 2 H+ + NADPH  (cytosol)
   Genes: WP_002478206.1 or SLUG_RS07475

11. 5-(2-Formylethyl)-4,6-dihydroxypicolinate: NAD+ Oxidoreductase
   5-(beta-Formylethyl)-4,6-dihydroxypicolinate + H2O + NAD+ <=> 5-(beta-Carboxyethyl)-4,6-dihydroxypicolinate + 2 H+ + NADH  (cytosol)
   Genes: WP_002478206.1 or SLUG_RS07475

12. Catalase, EC 1.11.1.6
   2 3-hydroxyanthranilate + 4 O2 => Cinnavalininate + 2 Hydrogen peroxide + 4 H+ + 2 superoxide  (cytosol)
   Genes: AL499_RS02195 [WP_002478245.1] or SLUG_RS07865
   KEGG R02670

13. Picolinic Acid Decarboxylase, EC 4.1.1.45
   cis,cis-2-amino-3-(3-oxoprop-1-enyl)but-2-enedioate + H+ => 2-aminomuconate 6-semialdehyde(1-) + CO2  (cytosol)
   Genes: WP_002458789.1
   Rhea 16560; KEGG R04323; MetaNetX MNXR102410